Cell Envelope Biosynthesis in Saccharomyces cerevisiae S288C
Subsystem of cerevisiaeMod1a (notblank/Sacaromises-B-and-C), a genome-scale metabolic model of Saccharomyces cerevisiae S288C. It holds 9 reactions and 9 genes.
The model file names no subsystems; reactions are grouped by the subsystem or pathway that their identifiers have in BiGG, VMH, KEGG or MetaCyc, so a group may be only a fragment of its pathway.

1. Fatty-acyl-ACP hydrolase (FA120ACPHi), EC 3.1.2.21
   Dodecanoyl-ACP (n-C12:0ACP) + H2O <=> Acyl carrier protein + Dodecanoate (n-C12:0) + H+  (cytosol)
   Genes: FAS1 [YKL182W] and FAS2 [YPL231W]

2. Fatty-acyl-ACP hydrolase (FA140ACPHi), EC 3.1.2.14
   H2O + Myristoyl-ACP (n-C14:0ACP) <=> Acyl carrier protein + H+ + Tetradecanoate (n-C14:0)  (cytosol)
   Genes: FAS1 [YKL182W] and FAS2 [YPL231W]

3. Fatty-acyl-ACP hydrolase (FA141ACPHi), EC 3.1.2.14
   H2O + Cis-tetradec-7-enoyl-[acyl-carrier protein] (n-C14:1) <=> Acyl carrier protein + H+ + Tetradecenoate (n-C14:1)  (cytosol)
   Genes: FAS1 [YKL182W] and FAS2 [YPL231W]

4. Fatty-acyl-ACP hydrolase (FA160ACPHi), EC 3.1.2.14
   H2O + Palmitoyl-ACP (n-C16:0ACP) <=> Acyl carrier protein + H+ + Hexadecanoate (n-C16:0)  (cytosol)
   Genes: FAS1 [YKL182W] and FAS2 [YPL231W]

5. Fatty-acyl-ACP hydrolase (FA161ACPHi), EC 3.1.2.14
   H2O + Cis-hexadec-9-enoyl-[acyl-carrier protein] (n-C16:1) <=> Acyl carrier protein + H+ + Hexadecenoate (n-C16:1)  (cytosol)
   Genes: FAS1 [YKL182W] and FAS2 [YPL231W]

6. UTP-glucose-1-phosphate uridylyltransferase (irreversible) (GALUi), EC 2.7.7.64, 2.7.7.9
   D-Glucose 1-phosphate + H+ + UTP <=> Diphosphate + UDPglucose  (cytosol)
   Genes: UGP1 [YKL035W] or YHL012W

7. Glutamine-fructose-6-phosphate transaminase (GF6PTA), EC 2.6.1.16
   D-Fructose 6-phosphate + L-Glutamine => D-Glucosamine 6-phosphate + L-Glutamate  (cytosol)
   Genes: YMR085W or GFA1 [YKL104C] or YMR084W

8. Phosphoglucosamine mutase (PGAMT), EC 5.4.2.10
   D-Glucosamine 1-phosphate <=> D-Glucosamine 6-phosphate  (cytosol)
   Genes: PCM1 [YEL058W]

9. Myo-inositol 1-phosphatase (MI1PP), EC 3.1.3.25
   H2O + 1D-myo-Inositol 1-phosphate => Myo-Inositol + Phosphate  (cytosol)
   Genes: INM1 [YHR046C]